Bile acid biosynthesis in Homo sapiens (part 1 of 2)
Subsystem of blankName (saracardoso/Metabolic_Models), a genome-scale metabolic model of Homo sapiens. It holds 230 reactions and 97 genes.

1. MAR01581, EC 1.14.13.17
   cholesterol + H+ + NADPH + O2 -> 7alpha-hydroxycholesterol + H2O + NADP+  (endoplasmic reticulum)
   Genes: CYP7A1
   Evidence: PMID 1591235, 2106520, 7288293

2. MAR01584, EC 1.1.1.181
   7alpha-hydroxycholesterol + NAD+ -> 7alpha-hydroxycholest-4-en-3-one + H+ + NADH  (endoplasmic reticulum)
   Genes: HSD3B7

3. MAR01589, EC 1.14.13.95
   7alpha-hydroxycholest-4-en-3-one + H+ + NADPH + O2 -> 7alpha,12alpha-dihydroxycholest-4-en-3-one + H2O + NADP+  (endoplasmic reticulum)
   Genes: CYP8B1
   Evidence: PMID 1591235, 6806291 Closed in the default model.

4. MAR01590, EC 1.14.13.95
   7alpha-hydroxycholest-4-en-3-one + H+ + NADH + O2 -> 7alpha,12alpha-dihydroxycholest-4-en-3-one + H2O + NAD+  (endoplasmic reticulum)
   Genes: CYP8B1 Closed in the default model.

5. Cholest-5-Ene-3Beta, 7Alpha-Diol:NAD+ 3-Oxidoreductase Bile Acid Biosynthesis, EC 1.1.1.181
   25-hydroxycholesterol + NADP+ <-> 7alpha-hydroxycholest-4-en-3-one + H+ + NADPH  (endoplasmic reticulum)
   Genes: HSD3B7
   Evidence: PMID 12679481

6. MAR01585, EC 1.1.1.181
   7alpha-hydroxycholesterol + NADP+ -> 7alpha-hydroxycholest-4-en-3-one + H+ + NADPH  (endoplasmic reticulum)
   Genes: HSD3B7
   Evidence: PMID 12679481

7. MAR01595, EC 1.3.1.3, 1.3.99.6
   7alpha,12alpha-dihydroxycholest-4-en-3-one + H+ + NADPH -> 7alpha,12alpha-dihydroxy-5beta-cholestan-3-one + NADP+  (cytosol)
   Genes: AKR1D1
   Evidence: PMID 7508385 Closed in the default model.

8. MAR01598, EC 1.1.1.50
   7alpha,12alpha-dihydroxy-5beta-cholestan-3-one + H+ + NADH -> 5beta-cholestan-3alpha,7alpha,12alpha-triol + NAD+  (cytosol)
   Genes: AKR1C4
   Evidence: PMID 1591235, 3459552 Closed in the default model.

9. MAR01604, EC 1.14.13.15
   5beta-cholestan-3alpha,7alpha,12alpha-triol + H+ + NADPH + O2 -> 5beta-cholestane-3alpha,7alpha,12alpha,26-tetrol + H2O + NADP+  (cytosol)
   Genes: CYP27A1
   Evidence: PMID 1591235, 271969, 4026854, 7077149

10. MAR01608, EC 1.14.13.15
   5beta-cholestane-3alpha,7alpha,12alpha,26-tetrol + NAD+ -> 3alpha,7alpha,12alpha-trihydroxy-5beta-cholestan-26-al + H+ + NADH  (cytosol)
   Genes: CYP27A1
   Evidence: PMID 1591235, 6338006

11. MAR01611, EC 1.14.13.15
   3alpha,7alpha,12alpha-trihydroxy-5beta-cholestan-26-al + H2O + NAD+ -> 3alpha,7alpha,12alpha-trihydroxy-5beta-cholestanate + 2 H+ + NADH  (cytosol)
   Genes: CYP27A1
   Evidence: PMID 1591235, 5723340, 5914340

12. MAR01627, EC 6.2.1.7
   3alpha,7alpha,12alpha-trihydroxy-5beta-cholestanate + ATP + CoA -> 25(R)THCA-CoA + AMP + PPi  (cytosol)
   Genes: SLC27A5 or SLC27A2
   Evidence: PMID 10479480, 10749848, 11980911

13. RE2626C
   H2O + NADP+ + 3alpha,7alpha,12alpha-trihydroxy-5beta-cholestan-27-al <-> 3alpha,7alpha,12alpha-trihydroxy-5beta-cholestanate + 2 H+ + NADPH  (cytosol)
   Evidence: PMID 9210654, 9660774

14. Aldehyde Dehydrogenase (NAD+), EC 1.2.1.3
   3alpha,7alpha,12alpha-trihydroxy-5beta-cholestanate + 2 H+ + NADH -> H2O + NAD+ + 3alpha,7alpha,12alpha-trihydroxy-5beta-cholestan-27-al  (cytosol)
   Genes: ALDH3A1 or ALDH9A1
   Evidence: PMID 1591235 Closed in the default model.

15. RE3252C
   5beta-cholestane-3alpha,7alpha,12alpha,27,27-pentaol <-> H2O + 3alpha,7alpha,12alpha-trihydroxy-5beta-cholestan-27-al  (cytosol)
   Evidence: PMID 9210654, 9660774

16. MAR01803, EC 1.14.13.15
   3alpha,7alpha,12alpha-trihydroxy-5beta-cholestan-26-al + H+ + NADH <-> 5beta-cholestane-3alpha,7alpha,12alpha,27-tetraol + NAD+  (cytosol)
   Genes: CYP27A1
   Evidence: PMID 9660774

17. MAR01804, EC 1.14.13.-
   5beta-cholestane-3alpha,7alpha,12alpha,27-tetraol + H+ + NADPH + O2 -> 5beta-cholestane-3alpha,7alpha,12alpha,27,27-pentaol + H2O + NADP+  (cytosol)
   Genes: CYP2E1 or CYP27A1
   Evidence: PMID 9210654, 9660774

18. RE3251C
   5beta-cholestane-3alpha,7alpha,12alpha,26-tetrol + H+ + NADPH + O2 -> 5beta-cholestane-3alpha,7alpha,12alpha,27,27-pentaol + H2O + NADP+  (cytosol)
   Evidence: PMID 9210654, 9660774 Closed in the default model.

19. MAR01599, EC 1.1.1.50, 1.1.1.213
   7alpha,12alpha-dihydroxy-5beta-cholestan-3-one + H+ + NADPH -> 5beta-cholestan-3alpha,7alpha,12alpha-triol + NADP+  (cytosol)
   Genes: AKR1C2 or AKR1C1 or AKR1C3 or AKR1C4
   Evidence: PMID 1591235, 3459552 Closed in the default model.

20. MAR01605, EC 1.14.13.15
   5beta-cholestan-3alpha,7alpha,12alpha-triol + H+ + NADPH + O2 -> 5beta-cholestane-3alpha,7alpha,12alpha,26-tetrol + H2O + NADP+  (mitochondria)
   Genes: CYP27A1
   Evidence: PMID 1708392, 2019602, 9660774

21. MAR01609, EC 1.14.13.15
   5beta-cholestane-3alpha,7alpha,12alpha,26-tetrol + NAD+ -> 3alpha,7alpha,12alpha-trihydroxy-5beta-cholestan-26-al + H+ + NADH  (mitochondria)
   Genes: CYP27A1

22. MAR01613, EC 1.14.13.15
   3alpha,7alpha,12alpha-trihydroxy-5beta-cholestan-26-al + NADH + O2 -> 3alpha,7alpha,12alpha-trihydroxy-5beta-cholestanate + H2O + NAD+  (mitochondria)
   Genes: CYP27A1

23. RE2626M
   3alpha,7alpha,12alpha-trihydroxy-5beta-cholestan-27-al + H2O + NADP+ <-> 3alpha,7alpha,12alpha-trihydroxy-5beta-cholestanate + 2 H+ + NADPH  (mitochondria)
   Genes: CYP27A1
   Evidence: PMID 9210654, 9660774

24. Aldehyde Dehydrogenase (NAD+), EC 1.2.1.3
   3alpha,7alpha,12alpha-trihydroxy-5beta-cholestanate + 2 H+ + NADH -> 3alpha,7alpha,12alpha-trihydroxy-5beta-cholestan-27-al + H2O + NAD+  (mitochondria)
   Genes: ALDH2 or ALDH1B1 or ALDH7A1
   Evidence: PMID 1591235

25. MAR01806, EC 1.14.13.15
   3alpha,7alpha,12alpha-trihydroxy-5beta-cholestan-27-al + H+ + NADH <-> 5beta-cholestane-3alpha,7alpha,12alpha,27-tetraol + NAD+  (mitochondria)
   Genes: CYP27A1
   Evidence: PMID 9660774

26. MAR01802, EC 1.14.13.-
   5beta-cholestan-3alpha,7alpha,12alpha-triol + H+ + NADPH + O2 <-> 5beta-cholestane-3alpha,7alpha,12alpha,27-tetraol + H2O + NADP+  (mitochondria)
   Genes: CYP2E1 or CYP27A1
   Evidence: PMID 9660774, 9660774, 9210654

27. MAR01805, EC 1.14.13.-
   5beta-cholestane-3alpha,7alpha,12alpha,27-tetraol + H+ + NADPH + O2 -> 5beta-cholestane-3alpha,7alpha,12alpha,27,27-pentaol + H2O + NADP+  (mitochondria)
   Genes: CYP2E1 or CYP27A1
   Evidence: PMID 9210654, 9660774 Closed in the default model.

28. MAR01807, EC 1.14.13.15
   3alpha,7alpha,12alpha-trihydroxy-5beta-cholestan-27-al + H2O <-> 5beta-cholestane-3alpha,7alpha,12alpha,27,27-pentaol  (mitochondria)
   Genes: CYP27A1
   Evidence: PMID 9210654, 9660774

29. RE2625M, EC 1.14.13.67
   5beta-cholestane-3alpha,7alpha,12alpha,26-tetrol + NAD+ <-> 3alpha,7alpha,12alpha-trihydroxy-5beta-cholestan-27-al + H+ + NADH  (mitochondria)
   Genes: CYP27A1
   Evidence: PMID 9660774

30. MAR01614, EC 1.14.13.15
   3alpha,7alpha,12alpha-trihydroxy-5beta-cholestan-26-al + NADPH + O2 -> 3alpha,7alpha,12alpha-trihydroxy-5beta-cholestanate + H2O + NADP+  (mitochondria)
   Genes: CYP27A1
   Evidence: PMID 1708392, 9660774

31. MAR01610, EC 1.14.13.15
   5beta-cholestane-3alpha,7alpha,12alpha,26-tetrol + NADP+ -> 3alpha,7alpha,12alpha-trihydroxy-5beta-cholestan-26-al + H+ + NADPH  (mitochondria)
   Genes: CYP27A1
   Evidence: PMID 1708392, 9660774

32. RE3251M
   5beta-cholestane-3alpha,7alpha,12alpha,26-tetrol + H+ + NADPH + O2 -> 5beta-cholestane-3alpha,7alpha,12alpha,27,27-pentaol + H2O + NADP+  (mitochondria)
   Genes: CYP27A1
   Evidence: PMID 9210654, 9660774

33. MAR01624, EC 6.2.1.7
   3alpha,7alpha,12alpha-trihydroxy-5beta-cholestanate + ATP + CoA -> 25(R)THCA-CoA + AMP + PPi  (endoplasmic reticulum)
   Genes: SLC27A5 or SLC27A2
   Evidence: PMID 10198260, 3183523, 8301225

34. MAR01625, EC 6.2.1.7
   3alpha,7alpha,12alpha-trihydroxy-5beta-cholestanate + ATP + CoA -> 25(R)THCA-CoA + AMP + PPi  (peroxisome)
   Genes: SLC27A5 or SLC27A2

35. MAR01632, EC 5.1.99.4
   25(R)THCA-CoA -> 25(S)THCA-CoA  (peroxisome)
   Genes: AMACR
   Evidence: PMID 11864182, 11060344, 10709654, 11060344, 11060344

36. MAR01638, EC 1.3.3.6, 1.17.99.-
   25(S)THCA-CoA + FADH2 + O2 -> 3alpha,7alpha,12alpha-trihydroxy-5beta-cholest-24-enoyl-CoA + FAD + 2 H2O  (peroxisome)
   Genes: ACOX3 or ACOX1

37. MAR01642, EC 4.2.1.107
   3alpha,7alpha,12alpha-trihydroxy-5beta-cholest-24-enoyl-CoA + H2O -> (24R,25R)3alpha,7alpha,12alpha,24-tetrahydroxy-5beta-cholestanoyl-CoA  (peroxisome)
   Genes: ACAA1 and EHHADH and HSD17B4
   Evidence: PMID 8902629

38. MAR01646, EC 1.1.1.35, 1.1.1.211
   (24R,25R)3alpha,7alpha,12alpha,24-tetrahydroxy-5beta-cholestanoyl-CoA + NAD+ -> 3alpha,7alpha,12alpha-trihydroxy-5beta-24-oxocholestanoyl-CoA + H+ + NADH  (peroxisome)
   Genes: ACAA1 and EHHADH and HSD17B4
   Evidence: PMID 11330072

39. MAR01652, EC 2.3.1.176, 2.3.1.16
   3alpha,7alpha,12alpha-trihydroxy-5beta-24-oxocholestanoyl-CoA + CoA -> choloyl-CoA + propanoyl-CoA  (peroxisome)
   Genes: ACAA1 or SCP2 or MYO5B
   Evidence: PMID 1121274, 11356164, 6378901

40. MAR01663, EC 3.1.2.27
   choloyl-CoA + H2O -> cholate + CoA + H+  (peroxisome)
   Genes: ACOT8
   Evidence: PMID 11454857, 10944470, 10817395, 11673457

41. MAR01667, EC 2.3.1.65
   choloyl-CoA + taurine -> CoA + taurocholate  (peroxisome)
   Genes: BAAT
   Evidence: PMID 10884298, 12239217, 12543708, 15026425, 3741411, 6884990

42. Bile Acid Coenzyme A: Amino Acid N-Acyltransferase, EC 2.3.1.65
   choloyl-CoA + glycine -> CoA + glycocholate  (peroxisome)
   Genes: BAAT Closed in the default model.

43. Hydroxysteroid (17-Beta) Dehydrogenase 4, EC 3.10.1.1
   3alpha,7alpha,12alpha-trihydroxy-5beta-cholest-24-enoyl-CoA + H+ + NADPH + O2 -> 3alpha,7alpha,12alpha-trihydroxy-5beta-24-oxocholestanoyl-CoA + H2O + NADP+  (peroxisome)
   Genes: HSD17B4

44. MAR01639, EC 1.3.3.6, 1.17.99.-
   25(S)THCA-CoA + O2 -> 3alpha,7alpha,12alpha-trihydroxy-5beta-cholest-24-enoyl-CoA + H2O2  (peroxisome)
   Genes: ACOX3 or ACOX1
   Evidence: PMID 11356170, 8943006

45. MAR01635, EC 5.1.99.4
   25(R)THCA-CoA -> 25(S)THCA-CoA  (mitochondria)
   Genes: AMACR
   Evidence: PMID 11864182, 11060344, 10709654, 11060344, 11060344

46. MAR01637, EC 1.3.3.6, 1.17.99.-
   25(S)THCA-CoA + O2 -> 3alpha,7alpha,12alpha-trihydroxy-5beta-cholest-24-enoyl-CoA + H2O2  (mitochondria)
   Genes: ACOX3 or ACOX1
   Evidence: PMID 10709654

47. MAR01653, EC 2.3.1.176, 2.3.1.16
   3alpha,7alpha,12alpha-trihydroxy-5beta-24-oxocholestanoyl-CoA + CoA -> choloyl-CoA + propanoyl-CoA  (mitochondria)
   Genes: ACAA1 or SCP2 or MYO5B
   Evidence: PMID 1121274, 11356164, 6378901

48. MAR01662, EC 3.1.2.27
   choloyl-CoA + H2O -> cholate + CoA + H+  (mitochondria)
   Genes: ACOT8
   Evidence: PMID 11454857, 10944470, 10817395, 11673457

49. MAR03799, EC 3.1.2.2
   H2O + propanoyl-CoA -> CoA + H+ + propanoate  (mitochondria)
   Genes: ACOT7 or ACOT2 or BAAT or ACOT4 or ACOT1 or ACOT6
   Evidence: PMID 11013297, 11013297 Closed in the default model.

50. MAR01659
   ATP [cytosol] + choloyl-CoA [cytosol] + H2O [cytosol] -> ADP [cytosol] + choloyl-CoA [peroxisome] + H+ [cytosol] + Pi [cytosol]
   Genes: IDH3G or PDZD4 or ABCD1 or SLC6A8 or PNCK or DUSP9 or SSR4 or SRPK3 or BCAP31 or PLXNB3 or L1CAM
   Evidence: PMID 18619829 Closed in the default model.

51. MAR01660, EC 3.1.2.27
   choloyl-CoA + H2O -> cholate + CoA + H+  (cytosol)
   Genes: ACOT8
   Evidence: PMID 10884298

52. MAR01830, EC 1.14.13.17
   cholate + H2O + NADP+ -> 3alpha,12alpha-dihydroxy-5beta-cholanate + H+ + NADPH + O2  (cytosol)
   Genes: CYP7A1
   Evidence: PMID 12393855, 11344576

53. MAR01832, EC 6.2.1.7
   3alpha,12alpha-dihydroxy-5beta-cholanate + ATP + CoA <-> AMP + deoxycholoyl-CoA + PPi  (cytosol)
   Genes: SLC27A5 or SLC27A2
   Evidence: PMID 6639941

54. MAR01835, EC 2.3.1.65
   CoA + H+ + taurodeoxycholate <-> deoxycholoyl-CoA + taurine  (cytosol)
   Genes: BAAT
   Evidence: PMID 11980911, 11980911, 10884298

55. MAR10069
   deoxycholoyl-CoA + glycine -> CoA + glycodeoxycholate  (cytosol)

56. MAR01834, EC 3.5.1.24
   3alpha,12alpha-dihydroxy-5beta-cholanate + glycine + H+ <-> glycodeoxycholate + H2O  (cytosol)

57. Glycodeoxycholic acid sulfotransferase, EC 2.8.2.14
   glycodeoxycholate + PAPS -> H+ + PAP + Glycodeoxycholic acid 3-sulfate  (cytosol)
   Genes: SULT2A1
   Evidence: PMID 16949895, 19131563, 25210150 Closed in the default model.

58. MAR01843, EC 2.8.2.14
   PAPS + taurolithocholate <-> H+ + PAP + sulfotaurolithocholate  (cytosol)
   Genes: SULT2A1

59. MAR01668, EC 2.3.1.65
   choloyl-CoA + taurine -> CoA + taurocholate  (cytosol)
   Genes: BAAT
   Evidence: PMID 10884298, 12239217, 12543708, 15026425, 3741411, 6884990 Closed in the default model.

60. Taurocholic acid sulfotransferase, EC 2.8.2.14
   PAPS + taurocholate -> H+ + PAP + Taurocholic acid 3-sulfate  (cytosol)
   Genes: SULT2A1
   Evidence: PMID 16949895, 19131563, 25210150 Closed in the default model.

61. MAR01723, EC 2.3.1.65
   chenodeoxycholoyl-CoA + taurine -> CoA + taurochenodeoxycholate  (cytosol)
   Genes: BAAT
   Evidence: PMID 12810727, 6884990 Closed in the default model.

62. Taurochenodeoxycholic acid 6alpha-hydroxylase, EC 1.14.13.97
   NADPH + O2 + taurochenodeoxycholate -> H2O + NADP+ + Taurohyocholic acid; N-(3alpha,6alpha,7alpha-Trihydroxy-5beta-cholan-24-oyl)taurine  (cytosol)
   Genes: CYP3A4
   Evidence: PMID 10216279, 17263554 Closed in the default model.

63. Taurochenodeoxycholic acid sulfotransferase, EC 2.8.2.14
   PAPS + taurochenodeoxycholate -> H+ + PAP + Taurochenodeoxycholic acid 3-sulfate  (cytosol)
   Genes: SULT2A1
   Evidence: PMID 16949895, 19131563, 25210150 Closed in the default model.

64. Formation of Tauroursodeoxycholate
   taurine + Ursodeoxycholyl Coenzyme A -> CoA + tauroursodeoxycholate  (cytosol)
   Genes: BAAT
   Evidence: PMID 11344576, 6631218

65. Transport of Bile Acid, Tauroursodeoxycholate, Active Transport
   ATP [cytosol] + H2O [cytosol] + tauroursodeoxycholate [cytosol] -> ADP [cytosol] + H+ [cytosol] + Pi [cytosol] + tauroursodeoxycholate [extracellular]
   Genes: ABCB11 or ABCC3 or ABCC11
   Evidence: PMID 19498215 Closed in the default model.

66. Tauroursodeoxycholic acid sulfotransferase, EC 2.8.2.14
   PAPS + tauroursodeoxycholate -> H+ + PAP + Tauroursodeoxycholic acid 3-sulfate  (cytosol)
   Genes: SULT2A1
   Evidence: PMID 16949895, 19131563, 25210150 Closed in the default model.

67. MAR10099
   taurine + omega-muricholoyl-CoA -> CoA + H+ + tauro-omega-muricholic acid  (cytosol)
   Evidence: PMID 12810727, 6884990 Closed in the default model.

68. MAR10107
   taurine + hyocholoyl-CoA -> CoA + H+ + taurohyocholic acid  (cytosol)
   Evidence: PMID 12810727, 6884990 Closed in the default model.

69. MAR10113
   taurine + dehydrocholoyl-CoA -> CoA + H+ + taurodehydrocholic acid  (cytosol)
   Evidence: PMID 12810727, 6884990 Closed in the default model.

70. MAR10123
   taurine + hyodeoxycholoyl-CoA -> CoA + H+ + tauro-hyodeoxycholic acid  (cytosol) Closed in the default model.

71. MAR10130
   taurine + ursodeoxycholoyl-CoA -> CoA + tauroursodeoxycholate  (cytosol) Closed in the default model.

72. 3-dehydro-deoxycholic acid formation, EC 1.14.13.97
   3alpha,12alpha-dihydroxy-5beta-cholanate + H+ + NADPH + O2 -> 2 H2O + NADP+ + 3-dehydro-Deoxycholate  (cytosol)
   Genes: CYP3A4
   Evidence: PMID 15708356, 17263554 Closed in the default model.

73. UDP-Glucuronosyltransferase (UGT) cytosolic (deoxycholic acid), EC 2.4.1.17
   3alpha,12alpha-dihydroxy-5beta-cholanate + UDP-glucuronate -> UDP + Deoxycholic acid-24glucuronide, CDA-24G  (cytosol)
   Genes: UGT2B7 or UGT2A1
   Evidence: PMID 23756265, 21995321 Closed in the default model.

74. UDP-Glucuronosyltransferase (UGT) cytosolic (deoxycholic acid), EC 2.4.1.17
   3alpha,12alpha-dihydroxy-5beta-cholanate + UDP-glucuronate -> UDP + Deoxycholic acid-3glucuronide, CDA-3G  (cytosol)
   Genes: UGT2B7 or UGT2A1
   Evidence: PMID 23756265, 21995321 Closed in the default model.

75. Deoxycholic acid sulfotransferase, EC 2.8.2.14
   3alpha,12alpha-dihydroxy-5beta-cholanate + PAPS -> H+ + PAP + Deoxycholic acid 3-sulfate  (cytosol)
   Genes: SULT2A1
   Evidence: PMID 16949895, 19131563, 25210150 Closed in the default model.

76. 3-dehydrocholic acid formation, EC 1.14.13.97
   cholate + H+ + NADPH + O2 -> 2 H2O + NADP+ + 3-Dehydrocholic acid; 3oxo-7alpha,12alpha-Dihydroxy-5beta-cholan-24-oic acid  (cytosol)
   Genes: CYP3A4
   Evidence: PMID 15708356, 17263554 Closed in the default model.

77. UDP-Glucuronosyltransferase (UGT) cytosolic (cholic acid), EC 2.4.1.17
   cholate + UDP-glucuronate -> UDP + Cholic acid-24glucuronide, CA-24G  (cytosol)
   Genes: UGT2A1
   Evidence: PMID 10529008, 8244999, 21995321, 23756265 Closed in the default model.

78. Cholic acid sulfotransferase, EC 2.8.2.14
   cholate + PAPS -> H+ + PAP + Cholic acid 3-sulfate  (cytosol)
   Genes: SULT2A1
   Evidence: PMID 16949895, 19131563, 25210150 Closed in the default model.

79. MAR01673, EC 1.3.1.3, 1.3.99.6
   7alpha-hydroxycholest-4-en-3-one + H+ + NADPH -> 7alpha-hydroxy-5beta-cholestan-3-one + NADP+  (cytosol)
   Genes: AKR1D1
   Evidence: PMID 7508385

80. MAR01676, EC 1.1.1.213, 1.1.1.50
   7alpha-hydroxy-5beta-cholestan-3-one + H+ + NADPH -> 5beta-cholestane-3alpha,7alpha-diol + NADP+  (cytosol)
   Genes: AKR1C2 or AKR1C1 or AKR1C3 or AKR1C4
   Evidence: PMID 1554355, 1591235, 3459552

81. MAR01681, EC 1.14.13.15
   5beta-cholestane-3alpha,7alpha-diol + H+ + NADPH + O2 -> 5beta-cholestane-3alpha,7alpha,26-triol + H2O + NADP+  (cytosol)
   Genes: CYP27A1
   Evidence: PMID 1708392, 2019602, 9660774

82. MAR01684, EC 1.1.1.1
   3alpha,7alpha-dihydroxy-5beta-cholestan-26-al + H+ + NADH <-> 5beta-cholestane-3alpha,7alpha,26-triol + NAD+  (cytosol)
   Genes: ADHFE1 or ADH6 or ADH1A or ADH7 or ADH1B or ADH5 or ADH4 or ADH1C
   Evidence: PMID 5487878, 6338006, 6379302

83. RE1826C, EC 1.1.1.1
   5beta-cholestane-3alpha,7alpha-diol + H+ + NADPH + O2 -> H2O + NADP+ + 5beta-cholestane-3alpha,7alpha,27-triol  (cytosol)
   Evidence: PMID 11454857 Closed in the default model.

84. RE1804C, EC 1.5.3.11
   NAD+ + 5beta-cholestane-3alpha,7alpha,27-triol -> 3alpha,7alpha-dihydroxy-5beta-cholestan-26-al + H+ + NADH  (cytosol)
   Evidence: PMID 9660774 Closed in the default model.

85. MAR01692, EC 1.2.1.3
   3alpha,7alpha-dihydroxy-5beta-cholestan-26-al + H2O + NAD+ <-> 3alpha,7alpha-dihydroxy-5beta-cholestanate + 2 H+ + NADH  (cytosol)
   Genes: ALDH3A2 or ALDH2 or ALDH1B1 or ALDH9A1 or ALDH7A1
   Evidence: PMID 11182138, 8155713, 9538213

86. MAR01697, EC 6.2.1.28, 6.2.1.7
   3alpha,7alpha-dihydroxy-5beta-cholestanate + ATP + CoA -> 25(R)DHCA-CoA + AMP + PPi  (cytosol)
   Genes: SLC27A5 or SLC27A2
   Evidence: PMID 10479480, 10749848, 11980911

87. Propionyl Coenzyme A C2-Trimethyltridecanoyltransferase, EC 2.3.1.154
   25(R)DHCA-CoA + CoA + O2 -> chenodeoxycholoyl-CoA + H2O + propanoyl-CoA  (cytosol)
   Evidence: PMID 10706581 Closed in the default model.

88. MAR01718, EC 3.1.2.2
   chenodeoxycholoyl-CoA + H2O -> chenodiol + CoA + H+  (cytosol)
   Genes: ACOT7 or ACOT2 or BAAT or ACOT4 or ACOT1 or ACOT6
   Evidence: PMID 11673457, 11454857, 10944470, 10817395 Closed in the default model.

89. MAR01726, EC 6.2.1.7
   AMP + chenodeoxycholoyl-CoA + PPi <-> ATP + chenodiol + CoA  (cytosol)
   Genes: SLC27A5 or SLC27A2
   Evidence: PMID 10749848, 10884298, 15026425, 438652, 6173037

90. MAR01729, EC 2.8.2.14
   chenodiol + PAPS -> H+ + PAP + sulfochenodeoxycholate  (cytosol)
   Genes: SULT2A1 Closed in the default model.

91. MAR01730, EC 3.1.6.2
   H2O + sulfochenodeoxycholate -> chenodiol + H+ + sulfate  (cytosol)
   Genes: STS
   Evidence: PMID 1606923, 10049998

92. MAR01722, EC 2.3.1.65
   chenodeoxycholoyl-CoA + glycine -> CoA + glycochenodeoxycholate  (cytosol)
   Genes: BAAT
   Evidence: PMID 12810727, 6884990 Closed in the default model.

93. Glycochenodeoxycholic acid sulfotransferase, EC 2.8.2.14
   glycochenodeoxycholate + PAPS -> H+ + PAP + Glycochenodeoxycholic acid 3-sulfate  (cytosol)
   Genes: SULT2A1
   Evidence: PMID 16949895, 19131563, 25210150 Closed in the default model.

94. RE1807C, EC 5.3.3.8
   3alpha,7alpha-dihydroxy-5beta-cholestan-26-al + H2O + NADP+ -> 3alpha,7alpha-dihydroxy-5beta-cholestanate + 2 H+ + NADPH  (cytosol)
   Evidence: PMID 9660774 Closed in the default model.

95. MAR01678, EC 1.1.1.50
   7alpha-hydroxy-5beta-cholestan-3-one + H+ + NADH -> 5beta-cholestane-3alpha,7alpha-diol + NAD+  (cytosol)
   Genes: AKR1C4
   Evidence: PMID 1554355, 1591235, 3459552 Closed in the default model.

96. MAR01682, EC 1.14.13.15
   5beta-cholestane-3alpha,7alpha-diol + H+ + NADPH + O2 -> 5beta-cholestane-3alpha,7alpha,26-triol + H2O + NADP+  (mitochondria)
   Genes: CYP27A1
   Evidence: PMID 1708392, 2019602, 9660774

97. MAR01685, EC 1.14.13.15
   5beta-cholestane-3alpha,7alpha,26-triol + NADP+ -> 3alpha,7alpha-dihydroxy-5beta-cholestan-26-al + H+ + NADPH  (mitochondria)
   Genes: CYP27A1
   Evidence: PMID 1708392, 9660774

98. MAR01693, EC 1.14.13.15
   3alpha,7alpha-dihydroxy-5beta-cholestan-26-al + NADPH + O2 -> 3alpha,7alpha-dihydroxy-5beta-cholestanate + H2O + NADP+  (mitochondria)
   Genes: CYP27A1
   Evidence: PMID 1708392, 9660774

99. RE1807M, EC 1.14.13.67
   3alpha,7alpha-dihydroxy-5beta-cholestan-26-al + H2O + NADP+ <-> 3alpha,7alpha-dihydroxy-5beta-cholestanate + 2 H+ + NADPH  (mitochondria)
   Genes: CYP27A1
   Evidence: PMID 9660774

100. RE1804M, EC 1.5.3.11
   5beta-cholestane-3alpha,7alpha,26-triol + NAD+ <-> 3alpha,7alpha-dihydroxy-5beta-cholestan-26-al + H+ + NADH  (mitochondria)
   Genes: CYP27A1
   Evidence: PMID 9660774

101. 5-Beta-Cytochrome P450, Family 27, Subfamily A, Polypeptide 1, EC 1.14.13.15
   5beta-cholestane-3alpha,7alpha,26-triol + H+ + NADPH + O2 -> 3alpha,7alpha-dihydroxy-5beta-cholestan-26-al + 2 H2O + NADP+  (mitochondria)
   Genes: CYP27A1

102. MAR01687, EC 1.14.15.15
   5beta-cholestane-3alpha,7alpha-diol + H+ + NADPH + O2 -> 5beta-cholestane-3alpha,7alpha,27-triol + H2O + NADP+  (mitochondria)
   Genes: CYP27A1
   Evidence: PMID 11454857

103. MAR01689, EC 1.14.15.15
   5beta-cholestane-3alpha,7alpha,27-triol + NAD+ -> 3alpha,7alpha-dihydroxy-5beta-cholestan-27-al + H+ + NADH  (mitochondria)
   Genes: CYP27A1
   Evidence: PMID 9660774

104. MAR01691, EC 1.14.13.15
   3alpha,7alpha-dihydroxy-5beta-cholestan-27-al + H2O + NADP+ -> 3alpha,7alpha-dihydroxy-5beta-cholestanate + 2 H+ + NADPH  (mitochondria)
   Genes: CYP27A1
   Evidence: PMID 9660774

105. MAR01699, EC 6.2.1.28, 6.2.1.7
   3alpha,7alpha-dihydroxy-5beta-cholestanate + ATP + CoA -> 25(R)DHCA-CoA + AMP + PPi  (endoplasmic reticulum)
   Genes: SLC27A5 or SLC27A2
   Evidence: PMID 10198260, 12543708, 3183523

106. MAR01700, EC 6.2.1.28, 6.2.1.7
   3alpha,7alpha-dihydroxy-5beta-cholestanate + ATP + CoA -> 25(R)DHCA-CoA + AMP + PPi  (peroxisome)
   Genes: SLC27A5 or SLC27A2
   Evidence: PMID 10198260, 12543708, 3183523

107. MAR01703, EC 5.1.99.4
   25(R)DHCA-CoA <-> 25(S)DHCA-CoA  (peroxisome)
   Genes: AMACR
   Evidence: PMID 7649182, 11060344, 10655068

108. MAR01704, EC 1.17.99.3
   25(S)DHCA-CoA + O2 -> 3alpha,7alpha-dihydroxy-5beta-cholest-24-enoyl-CoA + H2O2  (peroxisome)
   Genes: ACOX2
   Evidence: PMID 8943006, 8387517

109. MAR01706, EC 4.2.1.107
   3alpha,7alpha-dihydroxy-5beta-cholest-24-enoyl-CoA + H2O -> (24R,25R)3alpha,7alpha,24-trihydroxy-5beta-cholestanoyl-CoA  (peroxisome)
   Genes: ACAA1 and EHHADH and HSD17B4
   Evidence: PMID 8902629

110. MAR01708, EC 4.2.1.107
   (24R,25R)3alpha,7alpha,24-trihydroxy-5beta-cholestanoyl-CoA + NAD+ -> 3alpha,7alpha-dihydroxy-24-oxo-5beta-cholestanoyl coa + H+ + NADH  (peroxisome)
   Genes: ACAA1 and EHHADH and HSD17B4
   Evidence: PMID 8902629

111. MAR01710, EC 2.3.1.176, 2.3.1.154
   3alpha,7alpha-dihydroxy-24-oxo-5beta-cholestanoyl coa + CoA -> chenodeoxycholoyl-CoA + propanoyl-CoA  (peroxisome)
   Genes: ACAA1 or SCP2 or MYO5B
   Evidence: PMID 1703300, 10706581

112. MAR01720, EC 2.3.1.65
   chenodeoxycholoyl-CoA + taurine -> CoA + taurochenodeoxycholate  (peroxisome)
   Genes: BAAT
   Evidence: PMID 12810727, 6884990

113. Bile Acid Coenzyme A: Amino Acid N-Acyltransferase, EC 2.3.1.65
   chenodeoxycholoyl-CoA + glycine -> CoA + glycochenodeoxycholate  (peroxisome)
   Genes: BAAT Closed in the default model.

114. Hydroxysteroid (17-Beta) Dehydrogenase 4
   (24R,25R)3alpha,7alpha,24-trihydroxy-5beta-cholestanoyl-CoA + 2 H+ + 2 NADPH + O2 -> 3alpha,7alpha-dihydroxy-5beta-cholest-24-enoyl-CoA + 3 H2O + 2 NADP+  (peroxisome)
   Genes: HSD17B4

115. Acyl-Coenzyme A Oxidase 2, Branched Chain, EC 1.3.3.6
   3alpha,7alpha-dihydroxy-5beta-cholest-24-enoyl-CoA + FADH2 + 0.5 O2 -> (24R,25R)3alpha,7alpha,24-trihydroxy-5beta-cholestanoyl-CoA + FAD  (peroxisome)
   Genes: ACOX2
   Evidence: PMID 11181649 Closed in the default model.